Heavy Metal Tolerance in an organism or community that the file does not name
Subsystem of SRR9205608.asm1 (Gibbons-Lab/2021_microbiome_course_data), a genome-scale metabolic model of an organism or community that the file does not name. It holds 4 reactions and 3 genes.
The model file names no subsystems; reactions are grouped by the subsystem or pathway that their identifiers have in BiGG, VMH, KEGG or MetaCyc, so a group may be only a fragment of its pathway.

1. Cadmium  Cd2  transport out via proton antiport  cytosolexternal (CD2t5)
   Cadmium [cytosol] + H+ [periplasm] -> Cadmium [extracellular space] + H+ [cytosol]
   Genes: k141_101_261 and k141_90_35 and k141_90_36

2. Cadmium  Cd2  transport out via proton antiport  periplasmexternal (CD2t6)
   Cadmium [periplasm] + H+ [periplasm] -> Cadmium [extracellular space] + H+ [cytosol]
   Genes: k141_101_261 and k141_90_35 and k141_90_36

3. Zinc  Zn2  transport out via proton antiport  cytosolexternal (ZN2t5)
   H+ [periplasm] + Zinc [cytosol] -> H+ [cytosol] + Zinc [extracellular space]
   Genes: k141_101_261 and k141_90_35 and k141_90_36

4. Zinc  Zn2  transport out via proton antiport  periplasmexternal (ZN2t6)
   H+ [periplasm] + Zinc [periplasm] -> H+ [cytosol] + Zinc [extracellular space]
   Genes: k141_101_261 and k141_90_35 and k141_90_36